Purine synthesis in Alistipes nov ERR2221210
Subsystem of AGORA2 Alistipes nov ERR2221210, a genome-scale metabolic model of Alistipes nov ERR2221210, version 2.01. It holds 12 reactions and 11 genes.

1. adenylsuccinate lyase, EC 4.3.2.2
   N6-(1,2-Dicarboxyethyl)-AMP ⇌ AMP + Fumarate  (cytosol)
   Genes: ERR2221210.contigs.RAST.CDS.474

2. adenylosuccinate lyase, EC 4.3.2.2
   (S)-2-[5-Amino-1-(5-phospho-D-ribosyl)imidazole-4-carboxamido]succinate ⇌ 5-Amino-1-(5-Phospho-D-ribosyl)imidazole-4-carboxamide + Fumarate  (cytosol)
   Genes: ERR2221210.contigs.RAST.CDS.474

3. Phosphoribosylaminoimidazolecarboxamide Formyltransferase, EC 2.1.2.3
   10-Formyltetrahydrofolate + 5-Amino-1-(5-Phospho-D-ribosyl)imidazole-4-carboxamide ⇌ 5-Formamido-1-(5-phospho-D-ribosyl)imidazole-4-carboxamide + 5,6,7,8-Tetrahydrofolate  (cytosol)
   Genes: ERR2221210.contigs.RAST.CDS.1005 and ERR2221210.contigs.RAST.CDS.1005

4. IMP Cyclohydrolase, EC 2.1.2.3, 3.5.4.10
   Water + IMP ⇌ 5-Formamido-1-(5-phospho-D-ribosyl)imidazole-4-carboxamide  (cytosol)
   Genes: ERR2221210.contigs.RAST.CDS.1005 and ERR2221210.contigs.RAST.CDS.1005

5. Glutamine Phosphoribosyldiphosphate Amidotransferase, EC 2.4.2.14
   L-glutamine + Water + 5-Phospho-alpha-D-ribose 1-diphosphate → L-glutamate + Diphosphate + 5-Phospho-beta-D-ribosylamine  (cytosol)
   Genes: ERR2221210.contigs.RAST.CDS.1008

6. phosphoribosylglycinamide synthetase, EC 6.3.4.13
   ATP + Glycine + 5-Phospho-beta-D-ribosylamine → ADP + N1-(5-Phospho-D-ribosyl)glycinamide + proton + hydrogenphosphate  (cytosol)
   Genes: ERR2221210.contigs.RAST.CDS.1004

7. phosphoribosylglycinamide formyltransferase, irreversible, EC 2.1.2.2
   10-Formyltetrahydrofolate + N1-(5-Phospho-D-ribosyl)glycinamide → N2-Formyl-N1-(5-phospho-D-ribosyl)glycinamide + proton + 5,6,7,8-Tetrahydrofolate  (cytosol)
   Genes: ERR2221210.contigs.RAST.CDS.1006

8. Phosphoribosylformylglycinamidine Synthase, EC 6.3.5.3
   ATP + N2-Formyl-N1-(5-phospho-D-ribosyl)glycinamide + L-glutamine + Water → ADP + 2-(Formamido)-N1-(5-phospho-D-ribosyl)acetamidine + L-glutamate + proton + hydrogenphosphate  (cytosol)
   Genes: ERR2221210.contigs.RAST.CDS.1010 and ERR2221210.contigs.RAST.CDS.1010 and unknown gene

9. phosphoribosylaminoimidazole synthase, EC 6.3.3.1
   ATP + 2-(Formamido)-N1-(5-phospho-D-ribosyl)acetamidine → ADP + 5-amino-1-(5-phospho-D-ribosyl)imidazole + 2 proton + hydrogenphosphate  (cytosol)
   Genes: ERR2221210.contigs.RAST.CDS.1007

10. Phosphoribosylaminoimidazole carboxylase, EC 4.1.1.21
   5-amino-1-(5-phospho-D-ribosyl)imidazole + ATP + Bicarbonate → 5-amino-1-(5-phospho-D-ribosyl)imidazole-4-carboxylate + ADP + proton + hydrogenphosphate  (cytosol)
   Genes: ERR2221210.contigs.RAST.CDS.1011 and ERR2221210.contigs.RAST.CDS.1012

11. phosphoribosylaminoimidazolesuccinocarboxamide synthase, EC 6.3.2.6
   5-amino-1-(5-phospho-D-ribosyl)imidazole-4-carboxylate + L-aspartate + ATP → (S)-2-[5-Amino-1-(5-phospho-D-ribosyl)imidazole-4-carboxamido]succinate + ADP + proton + hydrogenphosphate  (cytosol)
   Genes: ERR2221210.contigs.RAST.CDS.1009

12. GAR transformylase-T, EC 2.1.2.-
   ATP + Formate + N1-(5-Phospho-D-ribosyl)glycinamide → ADP + N2-Formyl-N1-(5-phospho-D-ribosyl)glycinamide + proton + hydrogenphosphate  (cytosol)
   Genes: ERR2221210.contigs.RAST.CDS.591